Pathway: Citrate cycle (TCA cycle) - Bacillus velezensis TrigoCor1448
KEGG pathway bamt00020
Organism: Bacillus velezensis TrigoCor1448 (Prokaryotes > Bacteria > Bacilli > Bacillus)
Genes are placed on KEGG's reference pathway by orthology. The organism may not use every step.
Class: Metabolism > Carbohydrate metabolism

The citrate cycle (TCA cycle, Krebs cycle) is an important aerobic pathway for the final steps of the oxidation of carbohydrates and fatty acids. The cycle starts with acetyl-CoA, the activated form of acetate, derived from glycolysis and pyruvate oxidation for carbohydrates and from beta oxidation of fatty acids. The two-carbon acetyl group in acetyl-CoA is transferred to the four-carbon compound of oxaloacetate to form the six-carbon compound of citrate. In a series of reactions two carbons in citrate are oxidized to CO2 and the reaction pathway supplies NADH for use in the oxidative phosphorylation and other metabolic processes. The pathway also supplies important precursor metabolites including 2-oxoglutarate. At the end of the cycle the remaining four-carbon part is transformed back to oxaloacetate. According to the genome sequence data, many organisms seem to lack genes for the full cycle, but contain genes for specific segments.

## Citrate cycle (TCA cycle, Krebs cycle) (module M00009, complete in this genome)
1) Acetyl-CoA + Oxaloacetate <=> Citrate. Citrate + CoA <=> Acetyl-CoA + H2O + Oxaloacetate (R00351, EC 2.3.3.1, 2.3.3.5). Catalysed by citrate synthase: AJ82_05430, AJ82_12695, AJ82_14805.
2) Citrate <=> Isocitrate. Citrate <=> cis-Aconitate + H2O (R01325, EC 4.2.1.3). Catalysed by aconitate hydratase: AJ82_10140. Then: Isocitrate <=> cis-Aconitate + H2O (R01900, EC 4.2.1.3). Catalysed by aconitate hydratase: AJ82_10140. Alternatively: Citrate <=> Isocitrate (R01324, EC 4.2.1.3). Catalysed by aconitate hydratase: AJ82_10140.
3) Isocitrate => 2-Oxoglutarate. Isocitrate + NADP+ <=> Oxalosuccinate + NADPH + H+ (R01899, EC 1.1.1.42). Catalysed by isocitrate dehydrogenase: AJ82_14800. Then: Oxalosuccinate <=> 2-Oxoglutarate + CO2 (R00268, EC 1.1.1.42). Catalysed by isocitrate dehydrogenase: AJ82_14800. Alternatively: Isocitrate + NADP+ <=> 2-Oxoglutarate + CO2 + NADPH + H+ (R00267, EC 1.1.1.42). Catalysed by isocitrate dehydrogenase: AJ82_14800.
4) 2-Oxoglutarate + Enzyme N6-(lipoyl)lysine => [Dihydrolipoyllysine-residue succinyltransferase] S-succinyldihydrolipoyllysine. 2-Oxoglutarate + Thiamin diphosphate <=> 3-Carboxy-1-hydroxypropyl-ThPP + CO2 (R00621, EC 1.2.4.2). Catalysed by 2-oxoglutarate dehydrogenase E1 component: AJ82_10860. Then: 3-Carboxy-1-hydroxypropyl-ThPP + Enzyme N6-(lipoyl)lysine <=> [Dihydrolipoyllysine-residue succinyltransferase] S-succinyldihydrolipoyllysine + Thiamin diphosphate (R03316, EC 1.2.4.2). Catalysed by 2-oxoglutarate dehydrogenase E1 component: AJ82_10860. Alternatively: 2-Oxoglutarate + Enzyme N6-(lipoyl)lysine <=> [Dihydrolipoyllysine-residue succinyltransferase] S-succinyldihydrolipoyllysine + CO2 (R01700, EC 1.2.4.2). Catalysed by 2-oxoglutarate dehydrogenase E1 component: AJ82_10860.
5) [Dihydrolipoyllysine-residue succinyltransferase] S-succinyldihydrolipoyllysine <=> Succinyl-CoA + Enzyme N6-(dihydrolipoyl)lysine. Succinyl-CoA + Enzyme N6-(dihydrolipoyl)lysine <=> CoA + [Dihydrolipoyllysine-residue succinyltransferase] S-succinyldihydrolipoyllysine (R02570, EC 2.3.1.61). Catalysed by 2-oxoglutarate dehydrogenase E2 component (dihydrolipoamide succinyltransferase): AJ82_10855.
6) Enzyme N6-(dihydrolipoyl)lysine <=> Enzyme N6-(lipoyl)lysine. Enzyme N6-(dihydrolipoyl)lysine + NAD+ <=> Enzyme N6-(lipoyl)lysine + NADH + H+ (R07618, EC 1.8.1.4). Catalysed by dihydrolipoyl dehydrogenase: acoL (AJ82_04650), AJ82_08290, AJ82_12655.
7) Succinyl-CoA <=> Succinate. ATP + Succinate + CoA <=> ADP + Orthophosphate + Succinyl-CoA (R00405, EC 6.2.1.5). Catalysed by succinyl-CoA synthetase alpha subunit: AJ82_09100; succinyl-CoA synthetase beta subunit: sucC (AJ82_09095).
8) Succinate <=> Fumarate. Quinone + Succinate <=> Hydroquinone + Fumarate (R02164, EC 1.3.5.1). Catalysed by succinate dehydrogenase flavoprotein subunit: sdhA (AJ82_14405); succinate dehydrogenase iron-sulfur subunit: sdhB (AJ82_14400); succinate dehydrogenase cytochrome b subunit: AJ82_14410.
9) Fumarate <=> (S)-Malate. (S)-Malate <=> Fumarate + H2O (R01082, EC 4.2.1.2). Catalysed by fumarate hydratase, class II: AJ82_17070.
10) (S)-Malate <=> Oxaloacetate. (S)-Malate + NAD+ <=> Oxaloacetate + NADH + H+ (R00342, EC 1.1.1.37). Catalysed by malate dehydrogenase: AJ82_14795.

## Pyruvate oxidation, pyruvate => acetyl-CoA (module M00307, complete in this genome)
1) Pyruvate + Thiamin diphosphate => 2-(alpha-Hydroxyethyl)thiamine diphosphate. Pyruvate + Thiamin diphosphate <=> 2-(alpha-Hydroxyethyl)thiamine diphosphate + CO2 (R00014, EC 1.2.4.1). Catalysed by pyruvate dehydrogenase E1 component subunit alpha: AJ82_08275; pyruvate dehydrogenase E1 component subunit beta: AJ82_08280.
2) 2-(alpha-Hydroxyethyl)thiamine diphosphate + Enzyme N6-(lipoyl)lysine <=> [Dihydrolipoyllysine-residue acetyltransferase] S-acetyldihydrolipoyllysine + Thiamin diphosphate (R03270, EC 1.2.4.1). Catalysed by pyruvate dehydrogenase E1 component subunit alpha: AJ82_08275; pyruvate dehydrogenase E1 component subunit beta: AJ82_08280.
3) [Dihydrolipoyllysine-residue acetyltransferase] S-acetyldihydrolipoyllysine <=> Acetyl-CoA + Enzyme N6-(dihydrolipoyl)lysine. Acetyl-CoA + Enzyme N6-(dihydrolipoyl)lysine <=> CoA + [Dihydrolipoyllysine-residue acetyltransferase] S-acetyldihydrolipoyllysine (R02569, EC 2.3.1.12). Catalysed by pyruvate dehydrogenase E2 component (dihydrolipoyllysine-residue acetyltransferase): AJ82_04645, AJ82_08285.
* Alternative to steps 1-3: Pyruvate => Acetyl-CoA. Pyruvate + CoA + NAD+ <=> Acetyl-CoA + CO2 + NADH + H+ (R00209, EC 1.2.1.104). Catalysed by pyruvate dehydrogenase E1 component subunit alpha: AJ82_08275; pyruvate dehydrogenase E1 component subunit beta: AJ82_08280; dihydrolipoyl dehydrogenase: acoL, AJ82_08290, AJ82_12655; pyruvate dehydrogenase E2 component (dihydrolipoyllysine-residue acetyltransferase): AJ82_04645, AJ82_08285.
4) Enzyme N6-(dihydrolipoyl)lysine <=> Enzyme N6-(lipoyl)lysine. Reaction R07618 (acoL, AJ82_08290, AJ82_12655), as in step 6 of module M00009.

## Further reactions
* Oxaloacetate => Phosphoenolpyruvate. ATP + Oxaloacetate <=> ADP + Phosphoenolpyruvate + CO2 (R00341, EC 4.1.1.49). Catalysed by phosphoenolpyruvate carboxykinase (ATP): AJ82_15635.
* Pyruvate => Oxaloacetate. ATP + Pyruvate + HCO3- <=> ADP + Orthophosphate + Oxaloacetate (R00344, EC 6.4.1.1). Catalysed by pyruvate carboxylase: AJ82_08415.

## Compounds on the reference map, across all species
Pyruvate; Acetyl-CoA; 2-Oxoglutarate; Oxaloacetate; Succinate; Thiamin diphosphate; Phosphoenolpyruvate; Succinyl-CoA; Fumarate; (S)-Malate; Citrate; Isocitrate; cis-Aconitate; 2-(alpha-Hydroxyethyl)thiamine diphosphate; Oxalosuccinate; 3-Carboxy-1-hydroxypropyl-ThPP; Enzyme N6-(lipoyl)lysine; Enzyme N6-(dihydrolipoyl)lysine; [Dihydrolipoyllysine-residue succinyltransferase] S-succinyldihydrolipoyllysine; [Dihydrolipoyllysine-residue acetyltransferase] S-acetyldihydrolipoyllysine

## Modules complete in this genome
* Citrate cycle, first carbon oxidation, oxaloacetate => 2-oxoglutarate (M00010)
* Citrate cycle, second carbon oxidation, 2-oxoglutarate => oxaloacetate (M00011)
* Gluconeogenesis, oxaloacetate => fructose-6P (M00003)
* Citrate cycle (TCA cycle, Krebs cycle) (M00009)
* Pyruvate oxidation, pyruvate => acetyl-CoA (M00307)
* Methylcitrate cycle (M00982)

## Related pathways
* Glycolysis / Gluconeogenesis; Ascorbate and aldarate metabolism; Fatty acid biosynthesis; Fatty acid degradation; Oxidative phosphorylation; Arginine biosynthesis; Alanine, aspartate and glutamate metabolism; Valine, leucine and isoleucine degradation; Tyrosine metabolism; D-Amino acid metabolism; Glyoxylate and dicarboxylate metabolism
